# Biosynthesis of cofactors - Streptococcus pneumoniae SPN034156 (serotype 3)
KEGG pathway spne01240
Organism: Streptococcus pneumoniae SPN034156 (serotype 3) (Prokaryotes > Bacteria > Bacilli > Streptococcus)
Projected from a reference pathway through KEGG orthologs, so not all of it need apply to this organism.
Class: Pathway map

## Riboflavin biosynthesis, plants and bacteria, GTP => riboflavin/FMN/FAD (module M00125, complete in this genome)
1. GTP => 2,5-Diamino-6-(5-phospho-D-ribosylamino)pyrimidin-4(3H)-one. GTP + 4 H2O <=> Formate + 2,5-Diamino-6-(5-phospho-D-ribosylamino)pyrimidin-4(3H)-one + 2 Orthophosphate (R00425, EC 3.5.4.25). Catalysed by 3,4-dihydroxy 2-butanone 4-phosphate synthase / GTP cyclohydrolase II: ribA (SPN034156_12610).
2. 2,5-Diamino-6-(5-phospho-D-ribosylamino)pyrimidin-4(3H)-one => 5-Amino-6-(5'-phosphoribosylamino)uracil. 2,5-Diamino-6-(5-phospho-D-ribosylamino)pyrimidin-4(3H)-one + H2O <=> 5-Amino-6-(5'-phosphoribosylamino)uracil + Ammonia (R03459, EC 3.5.4.26). Catalysed by diaminohydroxyphosphoribosylaminopyrimidine deaminase / 5-amino-6-(5-phosphoribosylamino)uracil reductase: ribD (SPN034156_12630).
3. 5-Amino-6-(5'-phosphoribosylamino)uracil => 5-Amino-6-(5'-phospho-D-ribitylamino)uracil. 5-Amino-6-(5'-phospho-D-ribitylamino)uracil + NADP+ <=> 5-Amino-6-(5'-phosphoribosylamino)uracil + NADPH + H+ (R03458, EC 1.1.1.193). Catalysed by diaminohydroxyphosphoribosylaminopyrimidine deaminase / 5-amino-6-(5-phosphoribosylamino)uracil reductase: ribD.
4. 5-Amino-6-(5'-phospho-D-ribitylamino)uracil => 5-Amino-6-(1-D-ribitylamino)uracil. 5-Amino-6-(5'-phospho-D-ribitylamino)uracil + H2O <=> 5-Amino-6-(1-D-ribitylamino)uracil + Orthophosphate (R07280, EC 3.1.3.104). Catalysed by 5-amino-6-(5-phospho-D-ribitylamino)uracil phosphatase: SPN034156_13600.
5. New starting compound: D-Ribulose 5-phosphate => L-3,4-Dihydroxybutan-2-one 4-phosphate. D-Ribulose 5-phosphate <=> L-3,4-Dihydroxybutan-2-one 4-phosphate + Formate (R07281, EC 4.1.99.12). Catalysed by 3,4-dihydroxy 2-butanone 4-phosphate synthase / GTP cyclohydrolase II: ribA.
6. 5-Amino-6-(1-D-ribitylamino)uracil + L-3,4-Dihydroxybutan-2-one 4-phosphate => 6,7-Dimethyl-8-(D-ribityl)lumazine. 5-Amino-6-(1-D-ribitylamino)uracil + L-3,4-Dihydroxybutan-2-one 4-phosphate <=> 6,7-Dimethyl-8-(D-ribityl)lumazine + 2 H2O + Orthophosphate (R04457, EC 2.5.1.78). Catalysed by 6,7-dimethyl-8-ribityllumazine synthase: ribH (SPN034156_12600).
7. 6,7-Dimethyl-8-(D-ribityl)lumazine => Riboflavin. 2 6,7-Dimethyl-8-(D-ribityl)lumazine <=> Riboflavin + 5-Amino-6-(1-D-ribitylamino)uracil (R00066, EC 2.5.1.9). Catalysed by riboflavin synthase: ribE (SPN034156_12620).
8. Riboflavin => FMN. ATP + Riboflavin <=> ADP + FMN (R00549, EC 2.7.1.26). Catalysed by riboflavin kinase / FMN adenylyltransferase: ribC (SPN034156_01040).
9. FMN => FAD. ATP + FMN <=> Diphosphate + FAD (R00161, EC 2.7.7.2). Catalysed by riboflavin kinase / FMN adenylyltransferase: ribC.

## Pyrimidine ribonucleotide biosynthesis, UMP => UDP/UTP,CDP/CTP (module M00052, complete in this genome)
1. UMP <=> UDP. ATP + UMP <=> ADP + UDP (R00158, EC 2.7.4.22). Catalysed by uridylate kinase: pyrH (SPN034156_18900).
2. UDP <=> UTP. ATP + UDP <=> ADP + UTP (R00156, EC 2.7.4.6). Catalysed by nucleoside-diphosphate kinase: ndk (SPN034156_08000).
3. UTP => CTP. ATP + UTP + Ammonia <=> ADP + Orthophosphate + CTP (R00571, EC 6.3.4.2). Catalysed by CTP synthase: pyrG (SPN034156_15170). Alternatively: ATP + UTP + L-Glutamine + H2O <=> ADP + Orthophosphate + CTP + L-Glutamate (R00573, EC 6.3.4.2). Catalysed by CTP synthase: pyrG.
4. CTP <=> CDP. ATP + CDP <=> ADP + CTP (R00570, EC 2.7.4.6). Catalysed by nucleoside-diphosphate kinase: ndk.

## Coenzyme A biosynthesis, pantothenate => CoA (module M00120, complete in this genome)
1. Pantothenate => D-4'-Phosphopantothenate. ATP + Pantothenate <=> ADP + D-4'-Phosphopantothenate (R03018, EC 2.7.1.33). Catalysed by type I pantothenate kinase: coaA (SPN034156_17990).
2. D-4'-Phosphopantothenate => (R)-4'-Phosphopantothenoyl-L-cysteine. CTP + D-4'-Phosphopantothenate + L-Cysteine <=> CMP + Diphosphate + (R)-4'-Phosphopantothenoyl-L-cysteine (R04231, EC 6.3.2.5). Catalysed by phosphopantothenate---cysteine ligase (CTP): dpfB (SPN034156_01880).
3. (R)-4'-Phosphopantothenoyl-L-cysteine => Pantetheine 4'-phosphate. (R)-4'-Phosphopantothenoyl-L-cysteine <=> Pantetheine 4'-phosphate + CO2 (R03269, EC 4.1.1.36). Catalysed by phosphopantothenoylcysteine decarboxylase: coaC (SPN034156_01890).
4. Pantetheine 4'-phosphate => Dephospho-CoA. ATP + Pantetheine 4'-phosphate <=> Diphosphate + Dephospho-CoA (R03035, EC 2.7.7.3). Catalysed by pantetheine-phosphate adenylyltransferase: coaD (SPN034156_08090).
5. Dephospho-CoA => CoA. ATP + Dephospho-CoA <=> ADP + CoA (R00130, EC 2.7.1.24). Catalysed by dephospho-CoA kinase: coaE (SPN034156_19150).

## Adenine ribonucleotide biosynthesis, IMP => ADP,ATP (module M00049, complete in this genome)
1. IMP => N6-(1,2-Dicarboxyethyl)-AMP. GTP + IMP + L-Aspartate <=> GDP + Orthophosphate + N6-(1,2-Dicarboxyethyl)-AMP (R01135, EC 6.3.4.4). Catalysed by adenylosuccinate synthase: purA (SPN034156_10790).
2. N6-(1,2-Dicarboxyethyl)-AMP => AMP. N6-(1,2-Dicarboxyethyl)-AMP <=> Fumarate + AMP (R01083, EC 4.3.2.2). Catalysed by adenylosuccinate lyase: purB (SPN034156_11620).
3. AMP => ADP. ATP + AMP <=> 2 ADP (R00127, EC 2.7.4.3). Catalysed by adenylate kinase: adk (SPN034156_13090).
4. ADP => ATP. ATP + NDP <=> ADP + Nucleoside triphosphate (R00331, EC 2.7.4.6). Catalysed by nucleoside-diphosphate kinase: ndk.

## C1-unit interconversion, prokaryotes (module M00140, complete in this genome)
1. Tetrahydrofolate => 5,10-Methylenetetrahydrofolate. 5,10-Methylenetetrahydrofolate + Glycine + H2O <=> Tetrahydrofolate + L-Serine (R00945, EC 2.1.2.1). Catalysed by glycine hydroxymethyltransferase: glyA (SPN034156_00100).
2. 5,10-Methylenetetrahydrofolate <=> 5,10-Methenyltetrahydrofolate. 5,10-Methylenetetrahydrofolate + NADP+ <=> 5,10-Methenyltetrahydrofolate + NADPH (R01220, EC 1.5.1.5). Catalysed by methylenetetrahydrofolate dehydrogenase (NADP+) / methenyltetrahydrofolate cyclohydrolase: folD (SPN034156_17890).
3. 5,10-Methenyltetrahydrofolate <=> 10-Formyltetrahydrofolate. 5,10-Methenyltetrahydrofolate + H2O <=> 10-Formyltetrahydrofolate + H+ (R01655, EC 3.5.4.9). Catalysed by methylenetetrahydrofolate dehydrogenase (NADP+) / methenyltetrahydrofolate cyclohydrolase: folD.
4. 10-Formyltetrahydrofolate => Tetrahydrofolate. Tetrahydrofolate + Formate + ATP <=> ADP + Orthophosphate + 10-Formyltetrahydrofolate (R00943, EC 6.3.4.3). Catalysed by formate--tetrahydrofolate ligase: fhs1 (SPN034156_01870).

## De novo pyrimidine biosynthesis, glutamine (+ PRPP) => UMP (module M00051, partly present)
1. L-Glutamine => Carbamoyl phosphate. 2 ATP + L-Glutamine + HCO3- + H2O <=> 2 ADP + Orthophosphate + L-Glutamate + Carbamoyl phosphate (R00575, EC 6.3.5.5). Catalysed by carbamoyl-phosphate synthase large subunit: carB (SPN034156_02280); carbamoyl-phosphate synthase small subunit: carA (SPN034156_02290).
2. Carbamoyl phosphate => N-Carbamoyl-L-aspartate. Carbamoyl phosphate + L-Aspartate <=> Orthophosphate + N-Carbamoyl-L-aspartate (R01397, EC 2.1.3.2). Catalysed by aspartate carbamoyltransferase catalytic subunit: pyrB (SPN034156_02300).
3. N-Carbamoyl-L-aspartate => (S)-Dihydroorotate. (S)-Dihydroorotate + H2O <=> N-Carbamoyl-L-aspartate (R01993, EC 3.5.2.3). Catalysed by dihydroorotase: pyrC (SPN034156_01380).
4. (S)-Dihydroorotate => Orotate. (S)-Dihydroorotate + Fumarate <=> Orotate + Succinate (R01867, EC 1.3.98.1). Catalysed by dihydroorotate dehydrogenase (fumarate): pyrD (SPN034156_17400). Alternatively: (S)-Dihydroorotate + NAD+ <=> Orotate + H+ + NADH (R01869, EC 1.3.1.14). Catalysed by dihydroorotate dehydrogenase electron transfer subunit: pyrK (SPN034156_19070); dihydroorotate dehydrogenase (NAD+) catalytic subunit: pyrD (SPN034156_19080).
5. Orotate + 5-Phospho-alpha-D-ribose 1-diphosphate => Orotidine 5'-phosphate. Orotidine 5'-phosphate + Diphosphate <=> Orotate + 5-Phospho-alpha-D-ribose 1-diphosphate (R01870, EC 2.4.2.10). Catalysed by orotate phosphoribosyltransferase: pyrE (SPN034156_16840).
6. Orotidine 5'-phosphate => UMP. Orotidine 5'-phosphate <=> UMP + CO2 (R00965, EC 4.1.1.23). Catalysed by orotidine-5'-phosphate decarboxylase: pyrF (SPN034156_16830).

## Pimeloyl-ACP biosynthesis, BioC-BioH pathway, malonyl-ACP => pimeloyl-ACP (module M00572, partly present)
1. Malonyl-[acyl-carrier protein] => Malonyl-[acp] methyl ester. Reaction R09543. No gene is listed for this step.
2. Malonyl-[acp] methyl ester => 3-Ketoglutaryl-[acp] methyl ester. Malonyl-[acp] methyl ester + Malonyl-[acyl-carrier protein] <=> 3-Ketoglutaryl-[acp] methyl ester + CO2 + Acyl-carrier protein (R10115, EC 2.3.1.179). Catalysed by 3-oxoacyl-[acyl-carrier-protein] synthase II: fabF (SPN034156_14640).
3. 3-Ketoglutaryl-[acp] methyl ester => 3-Hydroxyglutaryl-[acp] methyl ester. 3-Ketoglutaryl-[acp] methyl ester + NADPH + H+ <=> 3-Hydroxyglutaryl-[acp] methyl ester + NADP+ (R10116, EC 1.1.1.100). Catalysed by 3-oxoacyl-[acyl-carrier protein] reductase: fabG (SPN034156_14630), SPN034156_17670.
4. 3-Hydroxyglutaryl-[acp] methyl ester => Enoylglutaryl-[acp] methyl ester. 3-Hydroxyglutaryl-[acp] methyl ester <=> Enoylglutaryl-[acp] methyl ester + H2O (R10117, EC 4.2.1.59). Catalysed by 3-hydroxyacyl-[acyl-carrier-protein] dehydratase: fabZ (SPN034156_14660).
5. Enoylglutaryl-[acp] methyl ester => Glutaryl-[acp] methyl ester. Reaction R10118. No gene is listed for this step.
6. Glutaryl-[acp] methyl ester => 3-Ketopimeloyl-[acp] methyl ester. Glutaryl-[acp] methyl ester + Malonyl-[acyl-carrier protein] <=> 3-Ketopimeloyl-[acp] methyl ester + CO2 + Acyl-carrier protein (R10119, EC 2.3.1.179). Catalysed by 3-oxoacyl-[acyl-carrier-protein] synthase II: fabF.
7. 3-Ketopimeloyl-[acp] methyl ester => 3-Hydroxypimeloyl-[acp] methyl ester. 3-Ketopimeloyl-[acp] methyl ester + NADPH + H+ <=> 3-Hydroxypimeloyl-[acp] methyl ester + NADP+ (R10120, EC 1.1.1.100). Catalysed by 3-oxoacyl-[acyl-carrier protein] reductase: fabG, SPN034156_17670.
8. 3-Hydroxypimeloyl-[acp] methyl ester => Enoylpimeloyl-[acp] methyl ester. 3-Hydroxypimeloyl-[acp] methyl ester <=> Enoylpimeloyl-[acp] methyl ester + H2O (R10121, EC 4.2.1.59). Catalysed by 3-hydroxyacyl-[acyl-carrier-protein] dehydratase: fabZ.
9. Enoylpimeloyl-[acp] methyl ester => Pimeloyl-[acyl-carrier protein] methyl ester. Reaction R10122. No gene is listed for this step.
10. Pimeloyl-[acyl-carrier protein] methyl ester => Pimeloyl-[acyl-carrier protein]. Reaction R09725. No gene is listed for this step.

## NAD biosynthesis, aspartate => quinolinate => NAD (module M00115, partly present)
1. L-Aspartate => Iminoaspartate. Reaction R00481 or R07410 or R07407. No gene is listed for this step.
2. Iminoaspartate => Quinolinate. Reaction R04292. No gene is listed for this step.
3. Quinolinate => Nicotinate D-ribonucleotide. Nicotinate D-ribonucleotide + Diphosphate + CO2 <=> Quinolinate + 5-Phospho-alpha-D-ribose 1-diphosphate (R03348, EC 2.4.2.19). Catalysed by nicotinate-nucleotide pyrophosphorylase (carboxylating): nadC (SPN034156_08550).
4. Nicotinate D-ribonucleotide => Deamino-NAD+. ATP + Nicotinate D-ribonucleotide <=> Diphosphate + Deamino-NAD+ (R03005, EC 2.7.7.18). Catalysed by nicotinate-nucleotide adenylyltransferase: SPN034156_06250.
5. Deamino-NAD+ => NAD+. ATP + Deamino-NAD+ + Ammonia <=> AMP + Diphosphate + NAD+ (R00189, EC 6.3.1.5). Catalysed by NAD+ synthase: nadE (SPN034156_03380).

## Further reactions
* L-Glutamate => L-Glutamyl-tRNA(Glu). tRNA(Glu) + L-Glutamate + ATP <=> L-Glutamyl-tRNA(Glu) + Diphosphate + AMP (R05578, EC 6.1.1.24). Catalysed by nondiscriminating glutamyl-tRNA synthetase: gltX (SPN034156_09060).
* Protoporphyrin => Heme. Protoporphyrin + Fe2+ <=> Heme + 2 H+ (R00310, EC 4.98.1.1). Catalysed by protoporphyrin/coproporphyrin ferrochelatase: hemH (SPN034156_19530).
* Adenylyl-[sulfur-carrier protein] => Thiocarboxy-[sulfur-carrier protein]. [Enzyme]-S-sulfanylcysteine + Adenylyl-[sulfur-carrier protein] + Reduced acceptor <=> AMP + Thiocarboxy-[sulfur-carrier protein] + [Enzyme]-cysteine + Acceptor (R07461, EC 2.8.1.4). Catalysed by tRNA uracil 4-sulfurtransferase: thiI (SPN034156_18380).
* 4-Amino-2-methyl-5-(phosphooxymethyl)pyrimidine => 4-Amino-5-hydroxymethyl-2-methylpyrimidine diphosphate. ATP + 4-Amino-2-methyl-5-(phosphooxymethyl)pyrimidine <=> ADP + 4-Amino-5-hydroxymethyl-2-methylpyrimidine diphosphate (R04509, EC 2.7.4.7). Catalysed by hydroxymethylpyrimidine/phosphomethylpyrimidine kinase: thiD (SPN034156_17070).
* 4-Amino-5-hydroxymethyl-2-methylpyrimidine diphosphate + 2-(2-Carboxy-4-methylthiazol-5-yl)ethyl phosphate => Thiamin monophosphate. 4-Amino-5-hydroxymethyl-2-methylpyrimidine diphosphate + 2-(2-Carboxy-4-methylthiazol-5-yl)ethyl phosphate <=> Thiamin monophosphate + Diphosphate + CO2 (R10712, EC 2.5.1.3). Catalysed by thiamine-phosphate pyrophosphorylase: thiE (SPN034156_16990), thiE (SPN034156_17060).
* Coproporphyrin III => Fe-coproporphyrin III. Fe-coproporphyrin III + 2 H+ <=> Coproporphyrin III + Fe2+ (R11329, EC 4.99.1.9). Catalysed by protoporphyrin/coproporphyrin ferrochelatase: hemH.
* D-Fructose 6-phosphate => D-Mannose 6-phosphate. D-Mannose 6-phosphate <=> D-Fructose 6-phosphate (R00772, EC 5.3.1.8). Catalysed by mannose-6-phosphate isomerase: pmi (SPN034156_17160).
* 7,8-Dihydroneopterin => 6-(Hydroxymethyl)-7,8-dihydropterin. 7,8-Dihydroneopterin <=> Glycolaldehyde + 6-(Hydroxymethyl)-7,8-dihydropterin (R03504, EC 4.1.2.25). Catalysed by dihydroneopterin aldolase / 2-amino-4-hydroxy-6-hydroxymethyldihydropteridine diphosphokinase: SPN034156_13660.
* 6-(Hydroxymethyl)-7,8-dihydropterin => Dihydropteroate. 6-(Hydroxymethyl)-7,8-dihydropterin + 4-Aminobenzoate <=> Dihydropteroate + H2O (R03066, EC 2.5.1.15). Catalysed by dihydropteroate synthase: folP (SPN034156_13630).
* 6-Hydroxymethyl-7,8-dihydropterin diphosphate => Dihydropteroate. 6-Hydroxymethyl-7,8-dihydropterin diphosphate + 4-Aminobenzoate <=> Diphosphate + Dihydropteroate (R03067, EC 2.5.1.15). Catalysed by dihydropteroate synthase: folP.
* Dihydropteroate => Dihydrofolate. ATP + Dihydropteroate + L-Glutamate <=> ADP + Orthophosphate + Dihydrofolate (R02237, EC 6.3.2.12, 6.3.2.17). Catalysed by dihydrofolate synthase / folylpolyglutamate synthase: SPN034156_12780, folC (SPN034156_13640).
* Dihydrofolate <=> Tetrahydrofolate. Tetrahydrofolate + NAD+ <=> Dihydrofolate + NADH + H+ (R00936, EC 1.5.1.3). Catalysed by dihydrofolate reductase: dyr (SPN034156_04680).
* Dihydrofolate <=> Tetrahydrofolate. Tetrahydrofolate + NADP+ <=> Dihydrofolate + NADPH + H+ (R00939, EC 1.5.1.3). Catalysed by dihydrofolate reductase: dyr.
* D-Glucose 1-phosphate => UDP-glucose. UTP + D-Glucose 1-phosphate <=> Diphosphate + UDP-glucose (R00289, EC 2.7.7.9). Catalysed by UTP--glucose-1-phosphate uridylyltransferase: hasC (SPN034156_09270), cap3C (SPN034156_14170).
* UDP-glucose => UDP-glucuronate. UDP-glucose + H2O + 2 NAD+ <=> UDP-glucuronate + 2 NADH + 2 H+ (R00286, EC 1.1.1.22). Catalysed by UDPglucose 6-dehydrogenase: ugd (SPN034156_12380), ugd (SPN034156_14150).
* Thiamine => Thiamin diphosphate. ATP + Thiamine <=> AMP + Thiamin diphosphate (R00619, EC 2.7.6.2). Catalysed by thiamine pyrophosphokinase: thiN (SPN034156_08210).
* L-Valine <=> 3-Methyl-2-oxobutanoic acid. L-Valine + 2-Oxoglutarate <=> 3-Methyl-2-oxobutanoic acid + L-Glutamate (R01214, EC 2.6.1.42). Catalysed by branched-chain amino acid aminotransferase: SPN034156_00440, SPN034156_18150.
* D-Ribose 5-phosphate + D-Glyceraldehyde 3-phosphate + L-Glutamine => Pyridoxal phosphate. D-Ribose 5-phosphate + D-Glyceraldehyde 3-phosphate + L-Glutamine <=> Pyridoxal phosphate + L-Glutamate + 3 H2O + Orthophosphate (R10089, EC 4.3.3.6). Catalysed by pyridoxal 5'-phosphate synthase pdxS subunit: SPN034156_03790; pyridoxal 5'-phosphate synthase pdxT subunit: SPN034156_03780.
* Chorismate => 4-Amino-4-deoxychorismate. Chorismate + L-Glutamine <=> 4-Amino-4-deoxychorismate + L-Glutamate (R01716, EC 2.6.1.85). Catalysed by para-aminobenzoate synthetase / 4-amino-4-deoxychorismate lyase: pabB (SPN034156_16590).
* 4-Amino-4-deoxychorismate => 4-Aminobenzoate. 4-Amino-4-deoxychorismate <=> 4-Aminobenzoate + Pyruvate (R05553, EC 4.1.3.38). Catalysed by para-aminobenzoate synthetase / 4-amino-4-deoxychorismate lyase: pabB.
* GTP => 7,8-Dihydroneopterin 3'-triphosphate. GTP + H2O <=> 7,8-Dihydroneopterin 3'-triphosphate + Formate (R00424, EC 3.5.4.16). Catalysed by GTP cyclohydrolase IA: folE (SPN034156_13650).
* 4-Methyl-5-(2-phosphooxyethyl)thiazole + 4-Amino-5-hydroxymethyl-2-methylpyrimidine diphosphate => Thiamin monophosphate. 4-Amino-5-hydroxymethyl-2-methylpyrimidine diphosphate + 4-Methyl-5-(2-phosphooxyethyl)thiazole <=> Diphosphate + Thiamin monophosphate (R03223, EC 2.5.1.3). Catalysed by thiamine-phosphate pyrophosphorylase: thiE.
* NAD+ => NADP+. ATP + NAD+ <=> ADP + NADP+ (R00104, EC 2.7.1.23). Catalysed by NAD+ kinase: ppnK (SPN034156_00950).
* Dihydrofolate <=> Folate. Dihydrofolate + NAD+ <=> Folate + NADH + H+ (R02235, EC 1.5.1.3). Catalysed by dihydrofolate reductase: dyr.
* Folate => Tetrahydrofolate. Tetrahydrofolate + 2 NAD+ <=> Folate + 2 NADH + 2 H+ (R00937, EC 1.5.1.3). Catalysed by dihydrofolate reductase: dyr.
* Tetrahydrofolate <=> THF-L-glutamate. ATP + Tetrahydrofolate + L-Glutamate <=> ADP + Orthophosphate + THF-L-glutamate (R00942, EC 6.3.2.17). Catalysed by dihydrofolate synthase / folylpolyglutamate synthase: SPN034156_12780, folC.
* Folate => Tetrahydrofolate. Tetrahydrofolate + 2 NADP+ <=> Folate + 2 NADPH + 2 H+ (R00940, EC 1.5.1.3). Catalysed by dihydrofolate reductase: dyr.
* Dihydrofolate <=> Folate. Dihydrofolate + NADP+ <=> Folate + NADPH + H+ (R02236, EC 1.5.1.3). Catalysed by dihydrofolate reductase: dyr.
* Thiamine => 5-(2-Hydroxyethyl)-4-methylthiazole + 4-Amino-5-hydroxymethyl-2-methylpyrimidine. Thiamine + H2O <=> 4-Amino-5-hydroxymethyl-2-methylpyrimidine + 5-(2-Hydroxyethyl)-4-methylthiazole + H+ (R02133, EC 3.5.99.2). Catalysed by thiaminase (transcriptional activator TenA): SPN034156_16970, SPN034156_17030.
* 4-Amino-5-hydroxymethyl-2-methylpyrimidine => 4-Amino-2-methyl-5-(phosphooxymethyl)pyrimidine. ATP + 4-Amino-5-hydroxymethyl-2-methylpyrimidine <=> ADP + 4-Amino-2-methyl-5-(phosphooxymethyl)pyrimidine (R03471, EC 2.7.1.49). Catalysed by hydroxymethylpyrimidine/phosphomethylpyrimidine kinase: thiD.
* 5-(2-Hydroxyethyl)-4-methylthiazole => 4-Methyl-5-(2-phosphooxyethyl)thiazole. ATP + 5-(2-Hydroxyethyl)-4-methylthiazole <=> ADP + 4-Methyl-5-(2-phosphooxyethyl)thiazole (R04448, EC 2.7.1.50). Catalysed by hydroxyethylthiazole kinase: thiM (SPN034156_16980), SPN034156_17050.
* Enzyme N6-(dihydrolipoyl)lysine <=> Enzyme N6-(lipoyl)lysine. Enzyme N6-(dihydrolipoyl)lysine + NAD+ <=> Enzyme N6-(lipoyl)lysine + NADH + H+ (R07618, EC 1.8.1.4). Catalysed by dihydrolipoyl dehydrogenase: acoL (SPN034156_01330).
* Pyridoxal <=> Pyridoxal phosphate. ATP + Pyridoxal <=> ADP + Pyridoxal phosphate (R00174, EC 2.7.1.35). Catalysed by pyridoxine kinase: thiD (SPN034156_04890).
* L-Methionine => S-Adenosyl-L-methionine. Orthophosphate + Diphosphate + S-Adenosyl-L-methionine <=> ATP + L-Methionine + H2O (R00177, EC 2.5.1.6). Catalysed by S-adenosylmethionine synthetase: metK (SPN034156_17390).
* Nicotinate => Nicotinate D-ribonucleotide. Nicotinate D-ribonucleotide + Diphosphate + ADP + Orthophosphate <=> Nicotinate + 5-Phospho-alpha-D-ribose 1-diphosphate + ATP + H2O + H+ (R01724, EC 6.3.4.21). Catalysed by nicotinate phosphoribosyltransferase: SPN034156_03390.
* Pyridoxine <=> Pyridoxine phosphate. ATP + Pyridoxine <=> ADP + Pyridoxine phosphate (R01909, EC 2.7.1.35). Catalysed by pyridoxine kinase: thiD.
* L-Cysteine => [Enzyme]-S-sulfanylcysteine. [Enzyme]-cysteine + L-Cysteine <=> [Enzyme]-S-sulfanylcysteine + L-Alanine (R07460, EC 2.8.1.7). Catalysed by cysteine desulfurase: SPN034156_00910, SPN034156_18370.
* Octanoic acid => [Lipoyl-carrier protein E2]-N6-octanoyl-L-lysine. ATP + Octanoic acid + Lipoyl-carrier protein E2 <=> [Lipoyl-carrier protein E2]-N6-octanoyl-L-lysine + AMP + Diphosphate (R12429, EC 6.3.1.20). Catalysed by lipoate---protein ligase: SPN034156_01320.
* 7,8-Dihydrobiopterin => Tetrahydrobiopterin. Tetrahydrobiopterin + NADP+ <=> 7,8-Dihydrobiopterin + NADPH + H+ (R11765, EC 1.5.1.3). Catalysed by dihydrofolate reductase: dyr.
* THF-polyglutamate <=> THF-polyglutamate. ATP + THF-polyglutamate(n) + L-Glutamate <=> ADP + Orthophosphate + THF-polyglutamate(n+1) (R04241, EC 6.3.2.17). Catalysed by dihydrofolate synthase / folylpolyglutamate synthase: SPN034156_12780, folC.

## Modules complete in this genome
* Riboflavin biosynthesis, plants and bacteria, GTP => riboflavin/FMN/FAD (M00125)
* Adenine ribonucleotide biosynthesis, IMP => ADP,ATP (M00049)
* Pyrimidine ribonucleotide biosynthesis, UMP => UDP/UTP,CDP/CTP (M00052)
* C1-unit interconversion, prokaryotes (M00140)
* Coenzyme A biosynthesis, pantothenate => CoA (M00120)
* Pyridoxal phosphate biosynthesis, R5P + glyceraldehyde-3P + glutamine => pyridoxal-P (M00916)
